AGORA2 Yersinia enterocolitica subsp palearctica YE 150: Tryptophan metabolism
Organism: Yersinia enterocolitica subsp palearctica YE 150
17 reactions and 23 genes.

reaction | equation | compartment | EC | gene rule | PMID
5HLTDL: 5-Hydroxy-L-Tryptophan Decarboxy-Lyase | 5-hydroxy-L-tryptophan + H+ -> CO2 + Serotonin | cytosol | 4.1.1.28 | YE150_RS07330 or WP_005163850.1 | -
5HOXINDACTO2OX: 5-Hydroxyindoleacetaldehyde:Oxygen Oxidoreductase | (5-hydroxyindol-3-yl)acetaldehyde + H2O + O2 -> 5-Hydroxyindoleacetate + Hydrogen peroxide + H+ | cytosol | 1.2.3.1 | WP_005164659.1 | -
5HXKYNDCL: 5-Hydroxykynurenamine Decarboxy-Lyase | 5-hydroxykynurenine + H+ -> 5-Hydroxykynurenamine + CO2 | cytosol | 4.1.1.28 | YE150_RS07330 or WP_005163850.1 | -
ACACT1r: Acetyl Coenzyme A C-Acetyltransferase | 2 Acetyl-CoA <-> Acetoacetyl-CoA + CoA | cytosol | 2.3.1.9 | (YE150_RS04200 or YE150_RS19380) or (YE150_RS19380 or YE150_RS04200) | -
ANS: anthranilate synthase | chorismate + L-glutamine -> anthranilate + L-glutamate + H+ + Pyruvate | cytosol | 4.1.3.27 | 1329366.3.1092_1.peg or 1329366.3.1093_2.peg | -
ANPRT: anthranilate phosphoribosyltransferase | anthranilate + 5-Phospho-alpha-D-ribose 1-diphosphate -> Diphosphate + N-(5-Phospho-D-ribosyl)anthranilate | cytosol | 2.4.2.18 | 1329366.3.1094_5.peg | -
PRAI: phosphoribosylanthranilate isomerase | N-(5-Phospho-D-ribosyl)anthranilate <-> 1-(2-Carboxyphenylamino)-1-deoxy-D-ribulose 5-phosphate | cytosol | 5.3.1.24 | 1329366.3.1095_9_6.peg | -
IGPS: indole-3-glycerol-phosphate synthase | 1-(2-Carboxyphenylamino)-1-deoxy-D-ribulose 5-phosphate + H+ -> C-(3-Indolyl)-glycerol 3-phosphate + CO2 + H2O | cytosol | 4.1.1.48 | 1329366.3.1095_9_6.peg | -
TRPS1: tryptophan synthase (indoleglycerol phosphate) | C-(3-Indolyl)-glycerol 3-phosphate + L-serine -> Glyceraldehyde 3-phosphate + H2O + L-tryptophan | cytosol | 4.2.1.20 | 1329366.3.1096_11.peg or 1329366.3.1097_10.peg | -
TRPS3r: (1S,2R)-1-C-(indol-3-yl)glycerol 3-phosphate | C-(3-Indolyl)-glycerol 3-phosphate <-> Glyceraldehyde 3-phosphate + Indole | cytosol | 4.2.1.20 | (YE150_RS15150 and YE150_RS15145) or (WP_005178112.1 or YE150_RS04220) | -
TRPS2: tryptophan synthase (indole) | Indole + L-serine -> H2O + L-tryptophan | cytosol | 4.2.1.122, 4.2.1.20 | (YE150_RS15145 and YE150_RS15150) or (YE150_RS04220 or WP_005178112.1) | -
LTDCL: L-Tryptophan Decarboxy-Lyase | H+ + L-tryptophan -> CO2 + Tryptamine | cytosol | 4.1.1.28 | YE150_RS07330 or WP_005163850.1 | -
ANS2: anthranilate synthase 2 | chorismate + Ammonium -> anthranilate + H2O + H+ + Pyruvate | cytosol | 4.1.3.27 | YE150_RS15170 and YE150_RS15165 | -
FEDHPNTOR: 5-(2-Formylethyl)-4,6-dihydroxypicolinate: NADP+ Oxidoreductase | 5-(beta-Formylethyl)-4,6-dihydroxypicolinate + H2O + NADP+ <-> 5-(beta-Carboxyethyl)-4,6-dihydroxypicolinate + 2 H+ + NADPH | cytosol | - | WP_005178403.1 or YE150_RS05605 or WP_005158505.1 | -
FEDHPOR: 5-(2-Formylethyl)-4,6-dihydroxypicolinate: NAD+ Oxidoreductase | 5-(beta-Formylethyl)-4,6-dihydroxypicolinate + H2O + NAD+ <-> 5-(beta-Carboxyethyl)-4,6-dihydroxypicolinate + 2 H+ + NADH | cytosol | - | WP_005178403.1 or YE150_RS05605 or WP_005158505.1 | -
HMR_4227: Catalase | 2 3-hydroxyanthranilate + 4 O2 -> Cinnavalininate + 2 Hydrogen peroxide + 4 H+ + 2 superoxide | cytosol | 1.11.1.6 | YE150_RS18910 or WP_020282999.1 | -
PCLAD: Picolinic Acid Decarboxylase | cis,cis-2-amino-3-(3-oxoprop-1-enyl)but-2-enedioate + H+ -> 2-aminomuconate 6-semialdehyde(1-) + CO2 | cytosol | 4.1.1.45 | WP_005159660.1 | -